SGB_021 (petemeng/metagenomics-best-practices): L-valine degradation III (oxidative Stickland reaction)
Organism: an organism or community that the file does not name
3 reactions and 1 gene.

- 2-Oxoglutarate + L-Leucine <=> L-Glutamate + 4MOP in the cytosol. L-Leucine:2-oxoglutarate aminotransferase (EC 2.6.1.6, 2.6.1.42), encoded by SGB_021__k141_32113_2.
- 2-Oxoglutarate + L-Valine <=> L-Glutamate + 3-Methyl-2-oxobutanoate in the cytosol. L-Valine:2-oxoglutarate aminotransferase (EC 2.6.1.6, 2.6.1.42), encoded by SGB_021__k141_32113_2.
- 2-Oxoglutarate + L-Isoleucine <=> L-Glutamate + 3MOP in the cytosol. L-Isoleucine:2-oxoglutarate aminotransferase (EC 2.6.1.6, 2.6.1.42), encoded by SGB_021__k141_32113_2.